SRR9220434.asm1 (Gibbons-Lab/2021_microbiome_course_data): Methylglyoxal Metabolism
Organism: an organism or community that the file does not name
4 reactions and 6 genes.
The model file names no subsystems; reactions are grouped by the subsystem or pathway that their identifiers have in BiGG, VMH, KEGG or MetaCyc, so a group may be only a fragment of its pathway.

- Dihydroxyacetone phosphate -> Methylglyoxal + Phosphate in the cytosol. Methylglyoxal synthase (EC 4.2.3.3), encoded by k141_5_63 (can also be spontaneous).
- H+ + Methylglyoxal + NADPH -> Acetol cytosol + NADP+ in the cytosol. Aldose reductase (methylglyoxal) (EC 1.1.1.-), encoded by k141_21_188 or k141_21_485 or k141_22_45 or k141_5_210.
- H+ + Methylglyoxal + NADH -> D-Lactaldehyde + NAD+ in the cytosol. D-Lactaldehyde:NAD+ 1-oxidoreductase (EC 1.1.1.78, 1.1.1.79), encoded by k141_22_45.
- H+ + D-Lactaldehyde + NADH <-> (R)-Propane-1,2-diol + NAD+ in the cytosol. Lacaldehyde reductase (R-propane-1,2-diol forming) (EC 1.1.1.77), encoded by k141_22_45 or k141_5_22.